Path2Models BMID000000142101: Glycolysis / Gluconeogenesis
Organism: Chlamydia psittaci 01DC11
22 reactions and 19 genes.
The model assigns no subsystems; reactions are grouped by the KEGG pathway of their KEGG reaction, so a group may be only a fragment of its pathway. Arrows are two-way because the pipeline did not curate directions.

1. D-fructose-1,6-bisphosphate D-glyceraldehyde-3-phosphate-lyase (glycerone-phosphate-forming), EC 4.1.2.13
   D-fructofuranose 1,6-bisphosphate(4-) ⇌ D-glyceraldehyde 3-phosphate + glycerone phosphate  (intracellular)
   Genes: CPS0A_0547

2. D-glyceraldehyde-3-phosphate:NAD+ oxidoreductase (phosphorylating), EC 1.2.1.12, 1.2.1.13, 1.2.1.59
   H(+) + NADH(2-) + 3-phosphonato-D-glyceroyl phosphate(4-) ⇌ D-glyceraldehyde 3-phosphate + NAD(+) + phosphate  (intracellular)
   Genes: CPS0A_0133

3. D-glyceraldehyde-3-phosphate aldose-ketose-isomerase, EC 5.3.1.1
   glycerone phosphate ⇌ D-glyceraldehyde 3-phosphate  (intracellular)
   Genes: CPS0A_0346

4. D-glyceraldehyde-3-phosphate:NADP+ oxidoreductase (phosphorylating), EC 1.2.1.13, 1.2.1.59
   H(+) + 3-phosphonato-D-glyceroyl phosphate(4-) + NADPH ⇌ NADP(+) + D-glyceraldehyde 3-phosphate + phosphate  (intracellular)
   Genes: CPS0A_0133

5. enzyme N6-(dihydrolipoyl)lysine:NAD+ oxidoreductase, EC 1.8.1.4
   H(+) + NADH(2-) + Enzyme N6-(lipoyl)lysine ⇌ dihydrolipoylprotein + NAD(+)  (intracellular)
   Genes: CPS0A_1012 or CPS0A_0250 or CPS0A_0462 or CPS0A_0463 or CPS0A_0363 or CPS0A_0523 or CPS0A_0524 or CPS0A_0525

6. acetyl-CoA:enzyme N6-(dihydrolipoyl)lysine S-acetyltransferase, EC 2.3.1.12
   dihydrolipoylprotein + acetyl-CoA(4-) ⇌ CoA + [Dihydrolipoyllysine-residue acetyltransferase] S-acetyldihydrolipoyllysine  (intracellular)
   Genes: CPS0A_0523 or CPS0A_0524 or CPS0A_0525 or CPS0A_1012

7. R03270, EC 1.2.4.1
   H(+) + [Dihydrolipoyllysine-residue acetyltransferase] S-acetyldihydrolipoyllysine + Thiamine diphosphate ⇌ 2-Hydroxyethyl-ThPP + Enzyme N6-(lipoyl)lysine  (intracellular)
   Genes: CPS0A_0524 or CPS0A_0525 or CPS0A_0523 or CPS0A_1012

8. pyruvate:thiamin diphosphate acetaldehydetransferase (decarboxylating), EC 1.2.4.1, 2.2.1.6, 4.1.1.1
   H(+) + H(+) + pyruvate + Thiamine diphosphate ⇌ CO(2) + 2-Hydroxyethyl-ThPP  (intracellular)
   Genes: CPS0A_0524 or CPS0A_0525 or CPS0A_0523 or CPS0A_1012

9. GTP:oxaloacetate carboxy-lyase (adding GTP;phosphoenolpyruvate-forming), EC 4.1.1.32
   H(+) + oxaloacetate + GTP ⇌ CO(2) + GDP(2-) + phosphoenolpyruvate  (intracellular)
   Genes: CPS0A_0993

10. ITP:oxaloacetate carboxy-lyase (adding ITP; phosphoenolpyruvate-forming), EC 4.1.1.32, 4.1.1.49
   H(+) + CO(2) + phosphoenolpyruvate + IDP ⇌ ITP(3-) + oxaloacetate  (intracellular)
   Genes: CPS0A_0993

11. ATP:oxaloacetate carboxy-lyase (transphosphorylating;phosphoenolpyruvate-forming), EC 4.1.1.49
   CO(2) + ADP + phosphoenolpyruvate ⇌ ATP + oxaloacetate  (intracellular)
   Genes: CPS0A_0993

12. pyruvate:ferredoxin 2-oxidoreductase (CoA-acetylating), EC 1.2.7.-, 1.2.7.1
   H(+) + CO(2) + reduced ferredoxin + acetyl-CoA(4-) ⇌ CoA + oxidized ferredoxin + pyruvate  (intracellular)
   Genes: CPS0A_0523 or CPS0A_0524 or CPS0A_0525 or CPS0A_1012

13. ATP:pyruvate 2-O-phosphotransferase, EC 2.7.1.40
   pyruvate + ATP ⇌ H(+) + ADP + phosphoenolpyruvate  (intracellular)
   Genes: CPS0A_0736 or CPS0A_0139

14. 2-phospho-D-glycerate hydro-lyase (phosphoenolpyruvate-forming), EC 4.2.1.11
   H2O + phosphoenolpyruvate ⇌ 2-phospho-D-glycerate  (intracellular)
   Genes: CPS0A_1043

15. 2-Phospho-D-glycerate 2,3-phosphomutase, EC 5.4.2.1, 5.4.2.4
   3-phospho-D-glycerate ⇌ 2-phospho-D-glycerate  (intracellular)
   Genes: CPS0A_0980

16. ATP:D-fructose-6-phosphate 1-phosphotransferase, EC 2.7.1.11
   H(+) + D-fructofuranose 1,6-bisphosphate(4-) + ADP ⇌ ATP + beta-D-fructofuranose 6-phosphate(2-)  (intracellular)
   Genes: CPS0A_0658

17. alpha-D-Glucose 6-phosphate ketol-isomerase, EC 5.3.1.9
   beta-D-fructofuranose 6-phosphate(2-) ⇌ alpha-D-glucose 6-phosphate(2-)  (intracellular)
   Genes: CPS0A_0799

18. alpha-D-Glucose 6-phosphate ketol-isomerase, EC 5.1.3.15, 5.3.1.9
   alpha-D-glucose 6-phosphate(2-) ⇌ beta-D-glucose 6-phosphate(2-)  (intracellular)
   Genes: CPS0A_0799

19. D-glucose-6-phosphate aldose-ketose-isomerase, EC 5.3.1.9
   beta-D-fructofuranose 6-phosphate(2-) ⇌ beta-D-glucose 6-phosphate(2-)  (intracellular)
   Genes: CPS0A_0799

20. D-Fructose-1,6-bisphosphate 1-phosphohydrolase, EC 3.1.3.11
   H2O + D-fructofuranose 1,6-bisphosphate(4-) ⇌ beta-D-fructofuranose 6-phosphate(2-) + phosphate  (intracellular)
   Genes: CPS0A_0658

21. ADP:D-fructose-6-phosphate 1-phosphotransferase, EC 2.7.1.146
   H(+) + AMP + D-fructofuranose 1,6-bisphosphate(4-) ⇌ ADP + beta-D-fructofuranose 6-phosphate(2-)  (intracellular)
   Genes: CPS0A_0658

22. ATP:3-phospho-D-glycerate 1-phosphotransferase, EC 2.7.2.3
   3-phosphonato-D-glyceroyl phosphate(4-) + ADP ⇌ 3-phospho-D-glycerate + ATP  (intracellular)
   Genes: CPS0A_0075